One subsystem of AGORA 1.03 Prevotella intermedia ATCC 25611 = DSM 20706, a genome-scale metabolic model of Prevotella intermedia ATCC 25611 = DSM 20706: 5 reactions and 5 genes.

1. Erythrose 4-phosphate dehydrogenase, EC 1.2.1.72
   D-Erythrose 4-phosphate + H2O + NAD+ <-> 4-Phospho-D-erythronate + 2 H+ + NADH  (cytosol)
   Genes: g.207239.CDS.707

2. Pyridoxine biosynthesis glutamine amidotransferase
   Glyceraldehyde 3-phosphate + L-glutamine + D-ribulose 5-phosphate(2-) -> L-glutamate(1-) + 3 H2O + H+ + phosphate + Pyridoxal 5-phosphate  (cytosol)
   Genes: g.207239.CDS.1979 or g.207239.CDS.1910

3. O-Phospho-4-hydroxy-L-threonine:2-oxoglutarate aminotransferase, EC 2.6.1.52
   L-glutamate(1-) + 2-Oxo-3-hydroxy-4-phosphobutanoate <-> 2-Oxoglutarate + O-Phospho-4-hydroxy-L-threonine  (cytosol)
   Genes: g.207239.CDS.105

4. NAD-dependent threonine 4-phosphate dehydrogenase
   NAD+ + O-Phospho-4-hydroxy-L-threonine <-> 2-Amino-3-oxo-4-phosphonooxybutyrate + H+ + NADH  (cytosol)
   Genes: g.207239.CDS.247 or g.207239.CDS.247

5. 4-hydroxythreonine-4-phosphate dehydrogenase
   2-Amino-3-oxo-4-phosphonooxybutyrate + H+ -> 3-Amino-2-oxopropyl phosphate + CO2  (cytosol)
   Genes: g.207239.CDS.247

Subsystem: Vitamin B6 metabolism